SRR9222231.asm1 (Gibbons-Lab/2021_microbiome_course_data): Cell Envelope Biosynthesis
Organism: an organism or community that the file does not name
35 reactions and 30 genes.
The model file names no subsystems; reactions are grouped by the subsystem or pathway that their identifiers have in BiGG, VMH, KEGG or MetaCyc, so a group may be only a fragment of its pathway.

reaction | equation | compartment | EC | gene rule | PMID
3HAD80: 3-hydroxyacyl-[acyl-carrier-protein] dehydratase (n-C8:0) | (R)-3-Hydroxyoctanoyl-[acyl-carrier protein] → H2O + Trans-Oct-2-enoyl-[acyl-carrier protein] | cytosol | 2.3.1.-, 2.3.1.85, 2.3.1.86, 4.2.1.58, 4.2.1.59, 4.2.1.61 | k79_102_229 | -
EAR80x: Enoyl-[acyl-carrier-protein] reductase (NADH) (n-C8:0) | H+ + NADH + Trans-Oct-2-enoyl-[acyl-carrier protein] → NAD+ + Octanoyl-ACP (n-C8:0ACP) | cytosol | 2.3.1.- | k79_102_225 or k79_90_3 | -
FA80ACPHi: Fatty-acyl-ACP hydrolase | H2O + Octanoyl-ACP (n-C8:0ACP) → Acyl carrier protein + H+ + Octanoate (n-C8:0) | cytosol | 3.1.2.21 | - | -
AACPS2: Acyl-[acyl-carrier-protein] synthetase  (n-C14:1) | Acyl carrier protein + ATP + Tetradecenoate (n-C14:1) → AMP + Diphosphate + Cis-tetradec-7-enoyl-[acyl-carrier protein] (n-C14:1) | cytosol | 6.2.1.20 | k79_102_119 | -
AACPS4: Acyl-[acyl-carrier-protein] synthetase  (n-C16:1) | Acyl carrier protein + ATP + Hexadecenoate (n-C16:1) → AMP + Cis-hexadec-9-enoyl-[acyl-carrier protein] (n-C16:1) + Diphosphate | cytosol | - | k79_102_119 | -
AACPS7: Acyl-[acyl-carrier-protein] synthetase  (n-C12:0) | Acyl carrier protein + ATP + Dodecanoate (n-C12:0) → AMP + Dodecanoyl-ACP (n-C12:0ACP) + Diphosphate | cytosol | 6.2.1. | k79_102_119 | -
AACPS9: Acyl-[acyl-carrier-protein] synthetase  (n-C8:0) | Acyl carrier protein + ATP + Octanoate (n-C8:0) → AMP + Octanoyl-ACP (n-C8:0ACP) + Diphosphate | cytosol | 6.2.1. | k79_102_119 | -
EAR80y: Enoyl-[acyl-carrier-protein] reductase (NADPH) (n-C8:0) | H+ + NADPH + Trans-Oct-2-enoyl-[acyl-carrier protein] → NADP+ + Octanoyl-ACP (n-C8:0ACP) | cytosol | 2.3.1.86 | k79_90_3 | -
ALAALAr: D-alanine-D-alanine ligase (reversible) | 2 D-Alanine + ATP ⇌ ADP + D-Alanyl-D-alanine + H+ + Phosphate | cytosol | 6.3.2.4 | k79_102_82 or k79_14_55 | -
UGMDDS: UDP-N-acetylmuramoyl-L-alanyl-D-glutamyl-meso-2,6-diaminopimeloyl-D-alanyl-D-alanine synthetase | D-Alanyl-D-alanine + ATP + UDP-N-acetylmuramoyl-L-alanyl-D-gamma-glutamyl-meso-2,6-diaminopimelate → ADP + H+ + Phosphate + UDP-N-acetylmuramoyl-L-alanyl-D-glutamyl-meso-2,6-diaminopimeloyl-D-alanyl-D-alanine | cytosol | 6.3.2.10 | k79_102_80 or k79_58_44 or k79_62_22 | -
PAPPT3: Phospho-N-acetylmuramoyl-pentapeptide-transferase (meso-2,6-diaminopimelate) | Undecaprenyl phosphate + UDP-N-acetylmuramoyl-L-alanyl-D-glutamyl-meso-2,6-diaminopimeloyl-D-alanyl-D-alanine → Undecaprenyl-diphospho-N-acetylmuramoyl-L-alanyl-D-glutamyl-meso-2,6-diaminopimeloyl-D-alanyl-D-alanine + UMP | cytosol | 2.7.8.13 | k79_1_64 | -
UAGPT3: UDP-N-acetylglucosamine-N-acetylmuramyl-(pentapeptide)pyrophosphoryl-undecaprenol N-acetylglucosamine transferase | UDP-N-acetyl-D-glucosamine + Undecaprenyl-diphospho-N-acetylmuramoyl-L-alanyl-D-glutamyl-meso-2,6-diaminopimeloyl-D-alanyl-D-alanine → H+ + Undecaprenyl-diphospho-N-acetylmuramoyl-(N-acetylglucosamine)-L-ala-D-glu-meso-2,6-diaminopimeloyl-D-ala-D-ala + UDP | cytosol | 2.4.1.227 | k79_1_67 or k79_97_10 | -
FACOAE120: Fatty-acid-CoA thioesterase (dodecanoate) | Dodecanoyl-CoA (n-C12:0CoA) + H2O → CoA + Dodecanoate (n-C12:0) + H+ | cytosol | 3.1.2.2 | - | -
FACOAE140: Fatty-acid-CoA thioesterase (tetradecanoate) | H2O + Tetradecanoyl-CoA (n-C14:0CoA) → CoA + H+ + Tetradecanoate (n-C14:0) | cytosol | 3.1.2.2 | - | -
FACOAE160: Fatty-acid-CoA thioesterase (hexadecanoate) | H2O + Palmitoyl-CoA (n-C16:0CoA) → CoA + H+ + Hexadecanoate (n-C16:0) | cytosol | 3.1.2.2, 3.1.2.22 | - | -
FACOAE181: Fatty-acid-CoA thioesterase (octadecenoate) | H2O + Octadecenoyl-CoA (n-C18:1CoA) → CoA + H+ + Octadecenoate (n-C18:1) | cytosol | - | - | -
FACOAL141t2pp: Fatty-acid-CoA ligase (tetradecenoate transport via vectoral Co-A coupling) | ATP [cytosol] + CoA [cytosol] + H+ [periplasm] + Tetradecenoate (n-C14:1) [periplasm] → AMP [cytosol] + H+ [cytosol] + Diphosphate [cytosol] + Tetradecenoyl-CoA (n-C14:1CoA) [cytosol] | several | - | - | -
FACOAE141: Fatty-acid-CoA thioesterase (tetradecenoate) | H2O + Tetradecenoyl-CoA (n-C14:1CoA) → CoA + H+ + Tetradecenoate (n-C14:1) | cytosol | - | - | -
FACOAL161t2pp: Fatty-acid-CoA ligase (hexadecenoate transport via vectoral Co-A coupling) | ATP [cytosol] + CoA [cytosol] + H+ [periplasm] + Hexadecenoate (n-C16:1) [periplasm] → AMP [cytosol] + H+ [cytosol] + Hexadecenoyl-CoA (n-C16:1CoA) [cytosol] + Diphosphate [cytosol] | several | - | - | -
FACOAE161: Fatty-acid-CoA thioesterase (hexadecenoate) | H2O + Hexadecenoyl-CoA (n-C16:1CoA) → CoA + H+ + Hexadecenoate (n-C16:1) | cytosol | - | - | -
G1PACT: Glucosamine-1-phosphate N-acetyltransferase | Acetyl-CoA + D-Glucosamine 1-phosphate → N-Acetyl-D-glucosamine 1-phosphate + CoA + H+ | cytosol | 2.3.1.157, 2.3.1.4 | k79_93_18 | -
UAGDP: UDP-N-acetylglucosamine diphosphorylase | N-Acetyl-D-glucosamine 1-phosphate + H+ + UTP → Diphosphate + UDP-N-acetyl-D-glucosamine | cytosol | 2.7.7.23 | k79_93_18 | -
UAGCVT: UDP-N-acetylglucosamine 1-carboxyvinyltransferase | Phosphoenolpyruvate + UDP-N-acetyl-D-glucosamine → Phosphate + UDP-N-acetyl-3-O-(1-carboxyvinyl)-D-glucosamine | cytosol | 2.5.1.7 | k79_48_49 | -
UAPGR: UDP-N-acetylenolpyruvoylglucosamine reductase | H+ + NADPH + UDP-N-acetyl-3-O-(1-carboxyvinyl)-D-glucosamine → NADP+ + UDP-N-acetylmuramate | cytosol | 1.3.1.98 | k79_1_68 | -
UAMAS: UDP-N-acetylmuramoyl-L-alanine synthetase | L-Alanine + ATP + UDP-N-acetylmuramate → ADP + H+ + Phosphate + UDP-N-acetylmuramoyl-L-alanine | cytosol | 6.3.2.8 | k79_83_73 | -
UAMAGS: UDP-N-acetylmuramoyl-L-alanyl-D-glutamate synthetase | ATP + D-Glutamate + UDP-N-acetylmuramoyl-L-alanine → ADP + H+ + Phosphate + UDP-N-acetylmuramoyl-L-alanyl-D-glutamate | cytosol | 6.3.2.9 | k79_1_65 | -
UAAGDS: UDP-N-acetylmuramoyl-L-alanyl-D-glutamyl-meso-2,6-diaminopimelate synthetase | Meso-2,6-Diaminoheptanedioate + ATP + UDP-N-acetylmuramoyl-L-alanyl-D-glutamate → ADP + H+ + Phosphate + UDP-N-acetylmuramoyl-L-alanyl-D-gamma-glutamyl-meso-2,6-diaminopimelate | cytosol | 6.3.2.13 | k79_115_1 | -
GALUi: UTP-glucose-1-phosphate uridylyltransferase (irreversible) | D-Glucose 1-phosphate + H+ + UTP → Diphosphate + UDPglucose | cytosol | 2.7.7.64, 2.7.7.9 | k79_113_8 or k79_35_14 or k79_51_23 or (k79_35_14 and k79_51_23) | -
GF6PTA: Glutamine-fructose-6-phosphate transaminase | D-Fructose 6-phosphate + L-Glutamine → D-Glucosamine 6-phosphate + L-Glutamate | cytosol | 2.6.1.16 | k79_102_67 or k79_93_7 | -
PGAMT: Phosphoglucosamine mutase | D-Glucosamine 1-phosphate ⇌ D-Glucosamine 6-phosphate | cytosol | 5.4.2.10 | k79_102_66 or k79_22_9 | -
GLUR: Glutamate racemase | D-Glutamate ⇌ L-Glutamate | cytosol | 5.1.1.3 | k79_14_75 | -
UDCPDP: Undecaprenyl-diphosphatase | H2O + Undecaprenyl diphosphate → H+ + Phosphate + Undecaprenyl phosphate | cytosol | - | k79_112_1 or k79_116_7 | -
UDCPDPex: Undecaprenyl-diphosphatase (periplasm) | H2O + Undecaprenyl diphosphate → H+ + Phosphate + Undecaprenyl phosphate | extracellular space | - | k79_116_7 | -
GDPMNP: GDP-mannose phyrophosphatase | GDP-D-mannose + H2O → GMP + 2 H+ + D-Mannose 1-phosphate | cytosol | 3.6.1.-, 3.6.1.21 | - | -
MAN1PT2: Mannose-1-phosphate guanylyltransferase (GDP) | GDP + H+ + D-Mannose 1-phosphate → GDP-D-mannose + Phosphate | cytosol | 2.7.7.22 | k79_113_2 or k79_59_19 | -

Genes: k79_102_229, k79_102_119, k79_102_82, k79_14_55, k79_102_225, k79_90_3, k79_93_18, k79_113_8, k79_35_14, k79_51_23, k79_102_67, k79_93_7, k79_14_75, k79_113_2, k79_59_19, k79_1_64, k79_102_66, k79_22_9, k79_115_1, k79_48_49, k79_1_67, k79_97_10, k79_1_65, k79_83_73, k79_1_68, k79_112_1, k79_116_7, k79_102_80, k79_58_44, k79_62_22